AGORA 1.03 Streptococcus thoraltensis DSM 12221: Urea cycle
Organism: Streptococcus thoraltensis DSM 12221
3 reactions and 3 genes.

reaction | equation | compartment | EC | gene rule | PMID
L-Glutamate 5-Semialdehyde Dehydratase (Spontaneous) | L-Glutamate 5-semialdehyde -> 1-Pyrroline-5-carboxylate + H2O + H+ | cytosol | - | unknown gene | -
ornithine carbamoyltransferase | Carbamoyl phosphate + Ornithine <-> L-citrulline + H+ + phosphate | cytosol | 2.1.3.3 | g.29709.CDS.1252 or g.29709.CDS.1433 | -
Ornithine Decarboxylase | H+ + Ornithine -> CO2 + Putrescine | cytosol | 4.1.1.17 | g.29709.CDS.2036 | -

Genes: g.29709.CDS.1252, g.29709.CDS.1433, g.29709.CDS.2036